One subsystem of AGORA2 Acinetobacter baumannii AB900, a genome-scale metabolic model of Acinetobacter baumannii AB900, version 2.01: 10 reactions and 12 genes.

- D-Glutamate <-> L-glutamate in the cytosol. glutamate racemase (EC 5.1.1.3), encoded by 557601.3.2072.peg or 557601.3.219.peg.
- 2-Oxoglutarate + L-alanine <-> L-glutamate + Pyruvate in the cytosol. L-Alanine Transaminase (EC 2.6.1.2), encoded by 557601.3.408.peg.
- ATP + L-glutamate + Ammonium -> ADP + L-glutamine + proton + hydrogenphosphate in the cytosol. Glutamine Synthetase (EC 6.3.1.2), encoded by 557601.3.1775_18.peg.
- L-glutamine + Water -> L-glutamate + Ammonium in the cytosol. glutaminase (EC 1.4.1.13, 1.4.7.1, 3.5.1.2, 3.5.1.38, 4.3.3.6, 6.3.4.2, 6.3.5.2, 6.3.5.4, 6.3.5.5), encoded by 557601.3.2270.peg.
- L-glutamate + Water + Nicotinamide adenine dinucleotide phosphate <-> 2-Oxoglutarate + proton + Nicotinamide adenine dinucleotide phosphate - reduced + Ammonium in the cytosol. glutamate dehydrogenase (NADP) (EC 1.4.1.4), encoded by 557601.3.2203_8.peg.
- 4-Aminobutanoate + 2-Oxoglutarate -> L-glutamate + Succinic semialdehyde in the cytosol. 4-aminobutyrate transaminase (EC 2.6.1.19), encoded by ABBFB_RS16040.
- 2 L-glutamate + Nicotinamide adenine dinucleotide phosphate <-> 2-Oxoglutarate + L-glutamine + proton + Nicotinamide adenine dinucleotide phosphate - reduced in the cytosol. L-Glutamate:NADP+ oxidoreductase (transaminating) (EC 1.4.1.13), encoded by ABBFB_RS06485 and ABBFB_RS06480.
- 2-Oxoglutarate + L-glutamine + proton + Nicotinamide adenine dinucleotide - reduced -> 2 L-glutamate + Nicotinamide adenine dinucleotide in the cytosol. glutamate synthase (NADH2) (EC 1.4.1.13), encoded by 557601.3.1273_2.peg or 557601.3.1274_1.peg.
- 1-Pyrroline-5-carboxylate + 2 Water + Nicotinamide adenine dinucleotide -> L-glutamate + proton + Nicotinamide adenine dinucleotide - reduced in the cytosol. 1-pyrroline-5-carboxylate dehydrogenase (EC 1.5.1.12), encoded by ABBFB_RS07840.
- L-Glutamate 5-semialdehyde + Water + Nicotinamide adenine dinucleotide -> L-glutamate + 2 proton + Nicotinamide adenine dinucleotide - reduced in the cytosol. 1-pyrroline-5-carboxylate dehydrogenase (EC 1.5.1.12), encoded by ABBFB_RS07840.

Genes: ABBFB_RS16040, 557601.3.408.peg, 557601.3.1775_18.peg, 557601.3.2203_8.peg, 557601.3.2270.peg, ABBFB_RS06485, ABBFB_RS06480, 557601.3.2072.peg, 557601.3.219.peg, 557601.3.1273_2.peg, 557601.3.1274_1.peg, ABBFB_RS07840

Subsystem: Glutamate metabolism